No description (dengxiao01/model_contorl): Arginine and proline metabolism
Organism: Agrobacterium fabrum str. C58
12 reactions and 15 genes.
The model file names no subsystems; reactions are grouped by the subsystem or pathway that their identifiers have in BiGG, VMH, KEGG or MetaCyc, so a group may be only a fragment of its pathway.

reaction | equation | compartment | EC | gene rule | PMID
mnxr106883 | NADH + H(+) + 1-pyrroline-2-carboxylate <=> L-proline + NAD(+) | generic compartment 1 | 1.5.1.1, 1.5.1.49 | ATU_RS21930 | -
mnxr102218 | L-proline + NH4(+) <=> L-ornithine | generic compartment 1 | 4.3.1.12 | ocd;Atu6016;AGR_pTi_54 | -
mnxr102137 | carbamoyl phosphate + L-ornithine <=> H(+) + L-citrulline + phosphate | generic compartment 1 | 2.1.3.3, 2.1.3.6 | argF;Atu0429;AGR_C_755 | -
mnxr138060 | L-aspartate + ATP + L-citrulline <=> diphosphate + N-(L-Arginino)succinate + AMP | generic compartment 1 | 6.3.4.5 | argG;Atu2667;AGR_C_4836 | -
mnxr138059 | H(+) + fumarate + L-arginine <=> N-(L-Arginino)succinate | generic compartment 1 | 4.3.2.1 | argH1;Atu3599;AGR_L_2457 or argH2;Atu4651;AGR_L_463 | -
mnxr108081 | cis-4-hydroxy-D-proline <=> trans-4-hydroxy-L-proline | generic compartment 1 | 5.1.1.8 | ATU_RS21965 or ATU_RS01915 | -
mnxr95530 | N-acetyl-L-glutamate 5-semialdehyde + NADP(+) + phosphate <=> N-acetyl-L-glutamyl 5-phosphate + H(+) + NADPH | generic compartment 1 | 1.2.1.38 | argC;Atu1244;AGR_C_2293 | -
mnxr95256 | N-acetyl-L-glutamyl 5-phosphate + ADP <=> ATP + N-acetyl-L-glutamate | generic compartment 1 | 2.7.2.8 | argB;Atu0380;AGR_C_666 | -
mnxr190531 | acetyl-CoA + L-glutamate <=> H(+) + CoA + N-acetyl-L-glutamate | generic compartment 1 | 2.3.1.1, 2.3.1.183, 6.3.4.16 | argJ;Atu3518;AGR_L_2624 | -
mnxr99896 | L-glutamate 5-semialdehyde + NADP(+) + phosphate <=> L-glutamyl 5-phosphate + H(+) + NADPH | generic compartment 1 | 1.2.1.41 | proA;Atu2779;AGR_C_5042 | -
mnxr100277 | L-glutamyl 5-phosphate + ADP <=> ATP + L-glutamate | generic compartment 1 | 2.7.2.11 | proB;Atu2780;AGR_C_5045 | -
mnxr96485 | carbamoyl phosphate + 2 H(+) + 2 ADP + L-glutamate + phosphate <=> L-glutamine + 2 ATP + hydrogencarbonate + H2O | generic compartment 1 | 6.3.4.16, 6.3.5.5 | carA;Atu2170;AGR_C_3938 or carB;Atu2178;AGR_C_3955 | -